One subsystem of AGORA2 Lactobacillus gasseri SV 16A US, a genome-scale metabolic model of Lactobacillus gasseri SV 16A US, version 2.01: 13 reactions and 4 genes.
Reactions are grouped by the subsystem they have in other AGORA2 strains.

- ATP + Cobinamide + H+ <=> Adenosyl cobinamide + triphosphate(5-) in the cytoplasm. Cobinamide adenyltransferase (EC 2.5.1.17), no gene assigned.
- adenosyl-cobyric acid + 1-Aminopropan-2-ol <=> Adenosyl cobinamide + H2O in the cytoplasm. adenosylcobinamide amidohydrolase (EC 3.5.1.90), encoded by WP_003655359.1 or WP_003655393.1.
- Adenosyl cobinamide + ATP => Adenosyl cobinamide phosphate + ADP + H+ in the cytoplasm. Adenosyl cobinamide kinase (EC 2.7.1.156), no gene assigned.
- Adenosyl cobinamide phosphate + GTP + H+ => Adenosine-GDP-cobinamide + Diphosphate in the cytoplasm. Adenosyl cobinamide phosphate guanyltransferase (EC 2.7.1.156), no gene assigned.
- Adenosine-GDP-cobinamide + N1-(alpha-D-ribosyl)-5,6-dimethylbenzimidazole => Adenosylcobalamin + GMP + H+ in the cytoplasm. Adenosylcobalamin 5-phosphate synthase (EC 3.1.3.73), no gene assigned.
- 2 S-Adenosyl-L-methionine + Coproporphyrinogen III => 2 CO2 + 2 5-Deoxyadenosine + 2 L-methionine + Protoporphyrinogen IX in the cytoplasm. Oxygen Independent coproporphyrinogen-III oxidase (EC 1.3.99.22), no gene assigned.
- 3 Fumarate + Protoporphyrinogen IX => Protoporphyrin + 3 Succinate in the cytoplasm. protoporphyrinogen oxidase (anaerobic) (EC 1.3.3.4), no gene assigned.
- ATP + Cob(I)yrinate a,c diamide + H+ => Adenosyl cobyrinate diamide + triphosphate(5-) in the cytoplasm. cob(I)yrinic acid a,c-diamide adenosyltransferase (EC 2.5.1.17), encoded by 575604.3.1026_31.peg.
- Adenosyl cobyrinate diamide + 4 ATP + 4 L-glutamine + 4 H2O => adenosyl-cobyric acid + 4 ADP + 4 L-glutamate + 4 H+ + 4 phosphate in the cytoplasm. adenosylcobyric acid synthase (glutamine-hydrolysing) (EC 6.3.5.10), encoded by 575604.3.1663.peg.
- N1-(5-Phospho-alpha-D-ribosyl)-5,6-dimethylbenzimidazole + H2O => phosphate + N1-(alpha-D-ribosyl)-5,6-dimethylbenzimidazole in the cytoplasm. alpha-ribazole 5-phosphate phosphatase (EC 3.1.3.-), no gene assigned.
- 2 S-Adenosyl-L-methionine + Uroporphyrinogen III => 2 S-Adenosyl-L-homocysteine + dihydrosirohydrochlorin + H+ in the cytoplasm. uroporphyrinogen methyltransferase (EC 2.1.1.107), no gene assigned.
- dihydrosirohydrochlorin + NAD+ => H+ + NADH + sirohydrochlorin in the cytoplasm. sirohydrochlorin dehydrogenase (NAD) (EC 1.3.1.76, 2.1.1.107), no gene assigned.
- Fe2+ + sirohydrochlorin => 3 H+ + Siroheme in the cytoplasm. sirohydrochlorin ferrochelatase (EC 2.1.1.107, 1.3.1.76, 4.99.1.4), no gene assigned.

Subsystem: Vitamin B12 metabolism